Cardiolipin Biosynthesis CL(11:0/i-18:0/18:2(9Z,11Z)/25:0) (SMP0188576)

Organism: Homo sapiens
Category: Metabolite Pathway / Metabolic

Summary
Cardiolipin (CL) is an important component of the inner mitochondrial membrane where it constitutes about 20% of the total lipid composition. It is essential for the optimal function of numerous enzymes that are involved in mitochondrial energy metabolism (Wikipedia). Cardiolipin biosynthesis occurs mainly in the mitochondria, but there also exists an alternative synthesis route for CDP-diacylglycerol that takes place in the endoplasmic reticulum. This second route may supplement this pathway. All membrane-localized enzymes are coloured dark green in the image. First, dihydroxyacetone phosphate (or glycerone phosphate) from glycolysis is used by the cytosolic enzyme glycerol-3-phosphate dehydrogenase [NAD(+)] to synthesize sn-glycerol 3-phosphate. Second, the mitochondrial outer membrane enzyme glycerol-3-phosphate acyltransferase esterifies an acyl-group to the sn-1 position of sn-glycerol 3-phosphate to form 1-acyl-sn-glycerol 3-phosphate (lysophosphatidic acid or LPA). Third, the enzyme 1-acyl-sn-glycerol-3-phosphate acyltransferase converts LPA into phosphatidic acid (PA or 1,2-diacyl-sn-glycerol 3-phosphate) by esterifying an acyl-group to the sn-2 position of the glycerol backbone. PA is then transferred to the inner mitochondrial membrane to continue cardiolipin synthesis. Fourth, magnesium-dependent phosphatidate cytidylyltransferase catalyzes the conversion of PA into CDP-diacylglycerol. Fifth, CDP-diacylglycerol--glycerol-3-phosphate 3-phosphatidyltransferase synthesizes phosphatidylglycerophosphate (PGP). Sixth, phosphatidylglycerophosphatase and protein-tyrosine phosphatase dephosphorylates PGP to form phosphatidylglycerol (PG). Last, cardiolipin synthase catalyzes the synthesis of cardiolipin by transferring a phosphatidyl group from a second CDP-diacylglycerol to PG. It requires a divalent metal cation cofactor.

References
PMID 16678169, PMID 21173190, PMID 22409430, PMID 16460752, PMID 24549054, PMID 7772607, PMID 14702039, PMID 17974005